NAD metabolism in Escherichia coli EC302 04
Subsystem of AGORA2 Escherichia coli EC302 04, a genome-scale metabolic model of Escherichia coli EC302 04, version 2.01. It holds 22 reactions and 27 genes.

1. L-aspartate oxidase (ASPO1), EC 1.4.3.16
   L-aspartate + H2O + O2 -> Hydrogen peroxide + Ammonium + Oxaloacetate  (cytosol)
   Genes: C381_RS22220 or WP_001094493.1

2. L-aspartate oxidase (ASPO5), EC 1.4.3.16
   L-aspartate + Fumarate -> H+ + Iminoaspartate + Succinate  (cytosol)

3. quinolinate synthase (QULNS), EC 4.1.99.-
   Dihydroxyacetone phosphate + Iminoaspartate -> 2 H2O + phosphate + quinolinate(2-)  (cytosol)
   Genes: 1230480.3.1198.peg

4. Nicotinate-Nucleotide Diphosphorylase (Carboxylating) (NNDPR), EC 2.4.2.19
   2 H+ + 5-Phospho-alpha-D-ribose 1-diphosphate + quinolinate(2-) -> CO2 + Nicotinate D-ribonucleotide + Diphosphate  (cytosol)
   Genes: 1230480.3.723.peg

5. Nicotinate-Nucleotide Adenylyltransferase (NNATr), EC 2.7.7.1, 2.7.7.18
   ATP + H+ + Nicotinate D-ribonucleotide -> Deamino-NAD+ + Diphosphate  (cytosol)
   Genes: 1230480.3.1559.peg

6. NAD synthase (nh3) (NADS1), EC 6.3.1.5, 6.3.5.1
   ATP + Deamino-NAD+ + Ammonium -> AMP + H+ + NAD+ + Diphosphate  (cytosol)
   Genes: 1230480.3.1830.peg

7. NAD Synthase (Glutamine-Hydrolysing) (NADS2), EC 6.3.5.1
   ATP + Deamino-NAD+ + L-glutamine + H2O -> AMP + L-glutamate + H+ + NAD+ + Diphosphate  (cytosol)
   Genes: WP_000970168.1

8. Deamino-NAD+ Nucleotidohydrolase (r0584), EC 3.6.1.9
   Deamino-NAD+ + H2O <-> AMP + 2 H+ + Nicotinate D-ribonucleotide  (cytosol)
   Genes: WP_001469196.1

9. Nicotinate-nucleotide dimethylbenzimidazole phosphoribosyltransferase (NNDMBRT), EC 2.4.2.21
   5,6-Dimethylbenzimidazole + Nicotinate D-ribonucleotide -> N1-(5-Phospho-alpha-D-ribosyl)-5,6-dimethylbenzimidazole + H+ + Nicotinate  (cytosol)
   Genes: WP_001193829.1 or C381_RS01480

10. NAPRTase (NAPRT), EC 2.4.2.11
   H+ + Nicotinate + 5-Phospho-alpha-D-ribose 1-diphosphate -> Nicotinate D-ribonucleotide + Diphosphate  (cytosol)
   Genes: WP_001305916.1 or C381_RS22495

11. Nicotinate D-Ribonucleotide Phosphohydrolase (NT5C), EC 3.1.3.-, 3.1.3.5
   H2O + Nicotinate D-ribonucleotide -> Nicotinate D-ribonucleoside + phosphate  (cytosol)
   Genes: C381_RS19555

12. nucleotide phosphatase (NP1_r), EC 2.4.2.1
   H+ + Nicotinate + alpha-D-Ribose 1-phosphate <-> Nicotinate D-ribonucleoside + phosphate  (cytosol)
   Genes: C381_RS04345 or WP_000224877.1

13. L-aspartate oxidase (ASPO6), EC 1.4.3.16
   L-aspartate + O2 -> Hydrogen peroxide + H+ + Iminoaspartate  (cytosol)
   Genes: 1230480.3.4402.peg

14. NAD diphosphatase (NADDP), EC 3.6.1.22, 3.6.1.9
   H2O + NAD+ -> AMP + 2 H+ + NMN  (cytosol)
   Genes: WP_001469196.1

15. nicotinamide-nucleotide adenylyltransferase (NMNAT), EC 2.7.7.1, 2.7.7.18
   ATP + H+ + NMN -> NAD+ + Diphosphate  (cytosol)
   Genes: C381_RS04315 or C381_RS07910

16. NMN phosphatase (NMNPH), EC 3.1.3.2
   ADP + H+ + NMN -> ATP + N-Ribosylnicotinamide  (cytosol)
   Genes: C381_RS04315 or C381_RS04080

17. Purine-Nucleoside Phosphorylase (PNP), EC 2.4.2.-, 2.4.2.1
   phosphate + N-Ribosylnicotinamide <-> H+ + Nicotinamide + alpha-D-Ribose 1-phosphate  (cytosol)
   Genes: C381_RS04345 or WP_000224877.1

18. nicotinamidase (NNAM), EC 3.5.1.19
   H2O + Nicotinamide -> Nicotinate + Ammonium  (cytosol)
   Genes: C381_RS09460

19. NAD Kinase (NADK), EC 2.7.1.23
   ATP + NAD+ -> ADP + H+ + NADP+  (cytosol)
   Genes: C381_RS23125

20. NAD kinase (dTTP) (NADK2), EC 2.7.1.23
   dTTP + NAD+ -> dTDP + H+ + NADP+  (cytosol)
   Genes: C381_RS23125

21. NADP phosphatase (NADPPPS), EC 3.1.3.-, 3.1.3.1, 3.1.3.2
   H2O + NADP+ -> NAD+ + phosphate  (cytosol)
   Genes: WP_001469461.1

22. NAD(P) transhydrogenase (B-specific) (THD1), EC 1.6.1.1
   NAD+ + NADPH <-> NADH + NADP+  (cytosol)
   Genes: (WP_001120810.1 or C381_RS10475) or C381_RS08600 or (C381_RS08595 or WP_000014036.1)